Pathway: Vitamin B6 metabolism - Nocardioides sp. Arc9.136
KEGG pathway nocr00750
Organism: Nocardioides sp. Arc9.136 (Prokaryotes > Bacteria > Actinomycetota > Nocardioides)
Genes are placed on KEGG's reference pathway by orthology. The organism may not use every step.
Class: Metabolism > Metabolism of cofactors and vitamins

## Reactions
  2-Oxo-3-hydroxy-4-phosphobutanoate <=> O-Phospho-4-hydroxy-L-threonine. O-Phospho-4-hydroxy-L-threonine + 2-Oxoglutarate <=> 2-Oxo-3-hydroxy-4-phosphobutanoate + L-Glutamate (R05085, EC 2.6.1.52). Catalysed by phosphoserine aminotransferase: serC (OSR43_03495).
  Pyridoxine phosphate => Pyridoxal phosphate. Pyridoxine phosphate + Oxygen <=> Hydrogen peroxide + Pyridoxal phosphate (R00278, EC 1.4.3.5). Catalysed by pyridoxamine 5'-phosphate oxidase: pdxH (OSR43_03530).
  D-Ribose 5-phosphate + D-Glyceraldehyde 3-phosphate + L-Glutamine => Pyridoxal phosphate. D-Ribose 5-phosphate + D-Glyceraldehyde 3-phosphate + L-Glutamine <=> Pyridoxal phosphate + L-Glutamate + 3 H2O + Orthophosphate (R10089, EC 4.3.3.6). Catalysed by pyridoxal 5'-phosphate synthase pdxS subunit: pdxS (OSR43_12445); pyridoxal 5'-phosphate synthase pdxT subunit: pdxT (OSR43_12435).
  O-Phospho-4-hydroxy-L-threonine => 4-Hydroxy-L-threonine. O-Phospho-4-hydroxy-L-threonine + H2O <=> 4-Hydroxy-L-threonine + Orthophosphate (R05086, EC 4.2.3.1). Catalysed by threonine synthase: thrC (OSR43_15045), thrC (OSR43_18170).
  Pyridoxine <=> Pyridoxal. Pyridoxine + NADP+ <=> Pyridoxal + NADPH + H+ (R01708, EC 1.1.1.65). Catalysed by pyridoxine 4-dehydrogenase: OSR43_19985.
  Pyridoxal => Pyridoxal phosphate. ATP + Pyridoxal <=> ADP + Pyridoxal phosphate (R00174, EC 2.7.1.35). Catalysed by pyridoxine kinase: pdxY (OSR43_18265).
  Pyridoxine <=> Pyridoxal. Pyridoxine + Oxygen <=> Pyridoxal + Hydrogen peroxide (R01711, EC 1.4.3.5). Catalysed by pyridoxamine 5'-phosphate oxidase: pdxH.
  Pyridoxine => Pyridoxine phosphate. ATP + Pyridoxine <=> ADP + Pyridoxine phosphate (R01909, EC 2.7.1.35). Catalysed by pyridoxine kinase: pdxY.
  Pyridoxamine phosphate => Pyridoxal phosphate. Pyridoxamine phosphate + H2O + Oxygen <=> Pyridoxal phosphate + Ammonia + Hydrogen peroxide (R00277, EC 1.4.3.5). Catalysed by pyridoxamine 5'-phosphate oxidase: pdxH.
  Pyridoxamine <=> Pyridoxal. Pyridoxamine + H2O + Oxygen <=> Pyridoxal + Ammonia + Hydrogen peroxide (R01710, EC 1.4.3.5). Catalysed by pyridoxamine 5'-phosphate oxidase: pdxH.
  Pyridoxamine => Pyridoxamine phosphate. ATP + Pyridoxamine <=> ADP + Pyridoxamine phosphate (R02493, EC 2.7.1.35). Catalysed by pyridoxine kinase: pdxY.

## Compounds on the reference map, across all species
Pyridoxal phosphate; L-Glutamine; D-Ribose 5-phosphate; D-Glyceraldehyde 3-phosphate; Succinate semialdehyde; Pyridoxal; Glycolaldehyde; D-Erythrose 4-phosphate; Pyridoxine; Pyridoxamine; Pyridoxine phosphate; Pyridoxamine phosphate; 4-Pyridoxate; 4-Pyridoxolactone; 2-(Acetamidomethylene)succinate; 3-Hydroxy-2-methylpyridine-5-carboxylate; 4-Phospho-D-erythronate; 2-(Hydroxymethyl)-4-oxobutanoate; 3-Hydroxy-2-methylpyridine-4,5-dicarboxylate; 2-(Hydroxymethyl)-3-(acetamidomethylene)succinate; 3-Hydroxy-4-hydroxymethyl-2-methylpyridine-5-carboxylate; 2-Methyl-3-hydroxy-5-formylpyridine-4-carboxylate; Isopyridoxal; 5-Pyridoxolactone; 2-Oxo-3-hydroxy-4-phosphobutanoate; O-Phospho-4-hydroxy-L-threonine; 4-Hydroxy-L-threonine; 2-Amino-3-oxo-4-phosphonooxybutyrate; 3-Amino-2-oxopropyl phosphate

## Modules complete in this genome
  Pyridoxal phosphate biosynthesis, R5P + glyceraldehyde-3P + glutamine => pyridoxal-P (M00916)

## Related pathways
  Glycolysis / Gluconeogenesis; Pentose phosphate pathway; Glyoxylate and dicarboxylate metabolism; Butanoate metabolism; Thiamine metabolism
